Glycine, serine and threonine metabolism in an organism or community that the file does not name
Subsystem of AAA041L13_SEED_model (joshamilton/Hamilton_acI_2017), a genome-scale metabolic model of an organism or community that the file does not name. It holds 14 reactions and 16 genes.
The model file names no subsystems; reactions are grouped by the subsystem or pathway that their identifiers have in BiGG, VMH, KEGG or MetaCyc, so a group may be only a fragment of its pathway.

reaction | equation | compartment | EC | gene rule | PMID
3-Phospho-D-glycerate:NAD+ 2-oxidoreductase | NAD + 3-Phosphoglycerate <-> H+ + NADH + 3-Phosphonooxypyruvate | cytosol_0 | 1.1.1.95 | AAA041L13_CDS_2369 | -
3-Phosphoserine:2-oxoglutarate aminotransferase | phosphoserine + 2-Oxoglutarate <-> 3-Phosphonooxypyruvate + L-Glutamate | cytosol_0 | 2.6.1.52 | AAA041L13_CDS_2854 | -
Aminoacetone:oxygen oxidoreductase(deaminating)(flavin-containing) | H2O + Aminoacetone + O2 -> NH3 + 2-Oxopropanal + H2O2 | cytosol_0 | 1.4.3.21 | AAA041L13_CDS_2000 | -
Succinyl-CoA:glycine C-succinyl-transferase(decarboxylating) | H+ + Succinyl-CoA + Glycine -> 5-Aminolevulinate + CO2 + CoA | cytosol_0 | 2.3.1.37 | AAA041L13_CDS_2491 | -
ATP:L-aspartate 4-phosphotransferase | H+ + ATP + L-Aspartate <-> 4-Phospho-L-aspartate + ADP | cytosol_0 | 2.7.2.4 | AAA041L13_CDS_2402 | -
L-Aspartate-4-semialdehyde:NADP+ oxidoreductase (phosphorylating) | 4-Phospho-L-aspartate + NADPH -> NADP + L-Aspartate4-semialdehyde + Phosphate | cytosol_0 | 1.2.1.11 | AAA041L13_CDS_2403 | -
L-O-Phosphoserine phosphohydrolase | phosphoserine + H2O -> H+ + Phosphate + L-Serine | cytosol_0 | 3.1.3.3 | AAA041L13_CDS_2589 or AAA041L13_CDS_1822 or AAA041L13_CDS_2054 | -
L-Serine hydro-lyase (adding indoleglycerol-phosphate) | Indoleglycerol phosphate + L-Serine -> L-Tryptophan + Glyceraldehyde3-phosphate + H2O | cytosol_0 | 4.2.1.20 | AAA041L13_CDS_1560 and AAA041L13_CDS_1559 | -
choline dehydrogenase | NAD + Choline <-> H+ + NADH + Betaine aldehyde | cytosol_0 | 1.1.1.1 | AAA041L13_CDS_2002 | -
p-cumic alcohol:NAD+ oxidoreductase | H2O + NAD + Betaine aldehyde -> 2 H+ + BET + NADH | cytosol_0 | 1.2.1.8 | AAA041L13_CDS_2006 | -
p-Cumic alcohol:NADP+ oxidoreductase | NADP + H2O + Betaine aldehyde -> 2 H+ + BET + NADPH | cytosol_0 | 1.2.1.8 | AAA041L13_CDS_2006 | -
glycine:lipoylprotein oxidoreductase (decarboxylating and | H+ + Lipoylprotein + Glycine -> CO2 + S-Aminomethyldihydrolipoylprotein | cytosol_0 | 1.4.4.2 | AAA041L13_CDS_1794 | -
S-aminomethyldihydrolipoylprotein:(6S)-tetrahydrofolate | Tetrahydrofolate + S-Aminomethyldihydrolipoylprotein -> NH3 + 5-10-Methylenetetrahydrofolate + Dihydrolipolprotein | cytosol_0 | 2.1.2.10 | AAA041L13_CDS_1789 and AAA041L13_CDS_2380 | -
dihydrolipoylprotein:NAD+ oxidoreductase | NAD + Dihydrolipolprotein <-> H+ + NADH + Lipoylprotein | cytosol_0 | 1.8.1.4 | (AAA041L13_CDS_1789 and unknown genes or (AAA041L13_CDS_1789 and AAA041L13_CDS_1794) | -